One subsystem of EMBL GEMs Fusobacterium necrophorum subsp funduliforme ATCC 51357, a genome-scale metabolic model of Fusobacterium necrophorum subsp funduliforme ATCC 51357: 4 reactions and 4 genes.
The model file names no subsystems; reactions are grouped by the subsystem or pathway that their identifiers have in BiGG, VMH, KEGG or MetaCyc, so a group may be only a fragment of its pathway.

1. Glutaminase, EC 6.3.5.5
   L-Glutamine + H2O → L-Glutamate + Ammonium  (periplasm)
   Genes: WP_005959618.1

2. Glutamine synthetase, EC 6.3.1.2
   ATP + L-Glutamate + Ammonium → ADP + L-Glutamine + H+ + Phosphate  (cytosol)
   Genes: WP_005956243.1

3. Glutaminase, EC 6.3.5.5
   L-Glutamine + H2O → L-Glutamate + Ammonium  (cytosol)
   Genes: WP_005958018.1

4. Glutamate dehydrogenase  NAD, EC 1.4.1.4
   L-Glutamate + H2O + NAD+ → 2-Oxoglutarate + H+ + NADH + Ammonium  (cytosol)
   Genes: WP_005960043.1

Subsystem: Glutamate metabolism